Staphylococcus_intermedius_ATCC_27335 (opencobra/cobratoolbox), a genome-scale metabolic model of Staphylococcus intermedius: subsystems with one or two reactions

Benzoate degradation
1. 4-oxalocrotonate tautomerase
   2-Hydroxymuconate <-> 4-Oxalocrotonate  (cytosol)
   Genes: g.31991.CDS.1218

beta-Alanine metabolism
1. Aminobutyraldehyde dehydrogenase, EC 1.2.1.-, 1.2.1.19, 1.2.1.3
   Water + Nicotinamide adenine dinucleotide + 4-Aminobutanal -> 2 proton + Nicotinamide adenine dinucleotide - reduced + 4-Aminobutanoate  (cytosol)
   Genes: g.31991.CDS.1041

Ascorbate and aldarate metabolism
1. L-ascorbate 6-phosphate lactonase, EC 3.1.1, 3.1.1.-
   Water + L-ascorbate-6-phosphate -> proton + 3-keto-L-gulonate-6-phosphate  (cytosol)
   Genes: g.31991.CDS.1216
2. galactarate dehydratase, EC 4.2.1.42
   D-Galactarate -> Water + 5-Dehydro-4-deoxy-D-glucarate  (cytosol)
   Genes: g.31991.CDS.471

Energy metabolism
1. ATP synthase (four protons for one ATP)
   ADP [cytosol] + hydrogenphosphate [cytosol] + 4 proton [extracellular space] -> 3 proton [cytosol] + Water [cytosol] + ATP [cytosol]
   Genes: unknown gene and g.31991.CDS.222 and unknown gene and g.31991.CDS.338 and unknown genes and g.31991.CDS.118 and g.31991.CDS.977 and g.31991.CDS.552
2. cytochrome oxidase bd (ubiquinol-8: 2 protons)
   2 proton [cytosol] + 0.5 O2 [cytosol] + Ubiquinol-8 [cytosol] -> Water [cytosol] + 2 proton [extracellular space] + Ubiquinone-8 [cytosol]
   Genes: (g.31991.CDS.1488 or g.31991.CDS.219) and unknown genes and (g.31991.CDS.1613 or g.31991.CDS.354) and unknown gene

Biotin metabolism
1. biotin-carboxyl-carrier-protein:carbon-dioxide ligase (ADP-forming)
   ATP + Holocarboxylase (biotin covalent bound to Lys residue of apoC) + Bicarbonate -> proton + ADP + hydrogenphosphate + Carboxybiotin-carboxyl-carrier protein  (cytosol)
   Genes: g.31991.CDS.1553 and g.31991.CDS.852 and unknown gene and g.31991.CDS.77

Heme synthesis
1. coproporphyrinogen oxidase (O2 required), EC 1.3.3.3
   2 proton + O2 + Coproporphyrinogen III -> 2 Water + 2 carbon dioxide + Protoporphyrinogen IX  (cytosol)
   Genes: g.31991.CDS.715
2. Ferrochelatase, cytosol
   Fe2+ + Protoporphyrin -> 2 proton + Protoheme  (cytosol)
   Genes: g.31991.CDS.1550

Tetrahydrobiopterin metabolism
1. 6,7-dihydropteridine reductase, EC 1.5.1.34
   proton + Nicotinamide adenine dinucleotide - reduced + 6,7-dihydrobiopterin -> Nicotinamide adenine dinucleotide + 5,6,7,8-tetrahydrobiopterin  (cytosol)
   Genes: g.31991.CDS.922
2. NADPH:6,7-dihydropteridine oxidoreductase Folate biosynthesis EC:1.5.1.34
   proton + Nicotinamide adenine dinucleotide phosphate - reduced + 6,7-dihydrobiopterin -> Nicotinamide adenine dinucleotide phosphate + 5,6,7,8-tetrahydrobiopterin  (cytosol)
   Genes: g.31991.CDS.922

tRNA Charging
1. Glutamyl-tRNA synthetase, EC 6.1.1, 6.1.1.17, 6.1.1.24
   L-glutamate(1-) + ATP + tRNA (Glu) -> AMP + Diphosphate + L-Glutamyl-tRNA(Glu)  (cytosol)
   Genes: g.31991.CDS.1510

Miscellaneous
1. carboxylic acid dissociation
   Water + carbon dioxide <-> proton + Bicarbonate  (cytosol)
2. inorganic triphosphatase, EC 3.6.1.25
   Water + triphosphate(5-) -> proton + hydrogenphosphate + Diphosphate  (cytosol)

Biosynthesis of siderophore group nonribosomal peptides
1. isochorismatase, EC 3.3.2.1
   Water + Isochorismate -> pyruvate + 2,3-Dihydro-2,3-dihydroxybenzoate  (cytosol)
   Genes: g.31991.CDS.1641 or g.31991.CDS.1621

Nitrogen metabolism
1. nitrate reductase NADPH
   proton + Nicotinamide adenine dinucleotide phosphate - reduced + Nitrate -> Water + Nicotinamide adenine dinucleotide phosphate + Nitrite  (cytosol)
   Genes: g.31991.CDS.1222

Unassigned
1. oxaloacetate decarboxylase, EC 1.1.1.38, 1.1.1.40, 4.1.1.3
   proton + Oxaloacetate -> carbon dioxide + pyruvate  (cytosol)
   Genes: g.31991.CDS.848
2. ATP:(R)-glycerate 3-phosphotransferase Glycine, serine and threonine metabolism EC:2.7.1.31
   ATP + D-glycerate -> proton + ADP + 3-Phospho-D-glycerate  (cytosol)
   Genes: g.31991.CDS.1396

Glyoxylate and dicarboxylate metabolism
1. Phosphoglycolate phosphatase, EC 3.1.3.18
   Water + 2-phosphonatoglycolate(3-) -> hydrogenphosphate + glycolate  (cytosol)
   Genes: g.31991.CDS.1781

Oxidative phosphorylation
1. inorganic diphosphatase, EC 3.6.1.1
   Water + Diphosphate -> proton + 2 hydrogenphosphate  (cytosol)
   Genes: g.31991.CDS.690 or g.31991.CDS.1240

Plant polysaccharide degradation
1. raffinose hydrolyzing enzyme, EC 3.2.1.26
   Water + Raffinose -> D-Fructose + Melibiose  (cytosol)
   Genes: g.31991.CDS.819 or g.31991.CDS.1802
2. sucrose hydrolyzing enzyme, EC 2.4.1.10, 2.4.1.4, 2.4.1.9
   Water + Sucrose -> D-glucose + D-Fructose  (cytosol)
   Genes: g.31991.CDS.109

Vitamin A metabolism
1. retinol dehydrogenase (all-trans), EC 1.1.1.1, 1.1.1.105
   Nicotinamide adenine dinucleotide + All-trans-Retinol <-> proton + Nicotinamide adenine dinucleotide - reduced + All-trans-Retinal  (cytosol)
   Genes: g.31991.CDS.1395 or g.31991.CDS.19 or g.31991.CDS.981 or g.31991.CDS.735

Carbon fixation in photosynthetic organisms
1. Sedoheptulose 1,7-bisphosphate 1-phosphohydrolase
   Water + Sedoheptulose 1,7-bisphosphate -> hydrogenphosphate + Sedoheptulose 7-phosphate  (cytosol)
   Genes: g.31991.CDS.1748

Selenoamino acid metabolism
1. Se-Adenosylselenohomocysteine hydrolase, EC 3.3.1.1
   Water + Se-Adenosylselenohomocysteine -> Adenosine + Selenohomocysteine  (cytosol)
   Genes: g.31991.CDS.1641 or g.31991.CDS.1621

ROS detoxification
1. superoxide dismutase, EC 1.15.1.1
   2 proton + 2 superoxide -> O2 + Hydrogen peroxide  (cytosol)
   Genes: g.31991.CDS.869
2. hydrogen peroxide reductase (thioredoxin), EC 1.11.1.15, 1.11.1.16
   Reduced thioredoxin + Hydrogen peroxide -> 2 Water + Oxidized thioredoxin  (cytosol)
   Genes: g.31991.CDS.149

Others
1. Peptide-methionine thioredoxin-disulfide S-oxidoreductase
   Water + Oxidized thioredoxin + Peptide-L-methionine <-> Reduced thioredoxin + Peptide-L-methionine (R)-S-oxide  (cytosol)
   Genes: g.31991.CDS.1358 or g.31991.CDS.915

Sulfur metabolism
1. Thioredoxin reductase (EC 1.8.1.9)
   proton + Nicotinamide adenine dinucleotide phosphate - reduced + Oxidized thioredoxin <-> Nicotinamide adenine dinucleotide phosphate + Reduced thioredoxin  (cytosol)
   Genes: g.31991.CDS.378 or g.31991.CDS.363
2. Thiosulfate thiol sulfurtransferase
   thiosulfate(2-) + 2 Reduced glutathione <-> Hydrogen sulfide + Sulfite + Oxidized glutathione  (cytosol)
   Genes: g.31991.CDS.1293 or g.31991.CDS.502

CoA catabolism
1. ATP:pantothenate 4-phosphotransferase Pantothenate and CoA biosynthesis EC:2.7.1.33
   ATP + N-[(R)-pantothenoyl]-L-cysteinate <-> proton + ADP + N-((R)-4-Phosphopantothenoyl)-L-cysteine  (cytosol)
   Genes: g.31991.CDS.1418

Bile acid synthesis
1. alcohol dehydrogenase Bile acid biosynthesis EC:1.1.1.1
   Nicotinamide adenine dinucleotide + 5beta-cholestane-3alpha,7alpha,26-triol <-> proton + Nicotinamide adenine dinucleotide - reduced + 3alpha,7alpha-dihydroxy-5beta-cholestan-26-al  (cytosol)
   Genes: g.31991.CDS.1395 or g.31991.CDS.735 or g.31991.CDS.981 or g.31991.CDS.19